Biotin metabolism in Escherichia coli DEC15C
Subsystem of AGORA2 Escherichia coli DEC15C, a genome-scale metabolic model of Escherichia coli DEC15C, version 2.01. It holds 19 reactions and 12 genes.

reaction | equation | compartment | EC | gene rule | PMID
8-amino-7-oxononanoate synthase | L-alanine + H+ + Pimeloyl-CoA ⇌ 8-Amino-7-oxononanoate + CO2 + CoA | cytosol | 2.3.1.47 | - | -
adenosylmethionine-8-amino-7-oxononanoate transaminase | 8-Amino-7-oxononanoate + S-Adenosyl-L-methionine ⇌ S-Adenosyl-4-methylthio-2-oxobutanoate + 7,8-Diaminononanoate | cytosol | 2.6.1.62 | 868208.3.576.peg | -
dethiobiotin synthase | ATP + CO2 + 7,8-Diaminononanoate → ADP + Dethiobiotin + 3 H+ + phosphate | cytosol | 6.3.3.3 | 868208.3.1769.peg or 868208.3.580.peg | -
Biotin synthase | S-Adenosyl-L-methionine + Dethiobiotin + Sulfur → Biotin + 5-Deoxyadenosine + H+ + L-methionine | cytosol | 2.8.1.6 | 868208.3.577.peg | -
Biotin-amide amidohydrolase | Biotin amide + H2O ⇌ Biotin + Ammonium | cytosol | - | WP_001295506.1 or BE64_RS03010 | -
Biotin sulfoxide reductase | d-biotin d-sulfoxide + H+ + NADH → Biotin + H2O + NAD+ | cytosol | 1.-.-.- | BE64_RS05575 | -
Biotin sulfoxide reductase | d-biotin d-sulfoxide + H+ + NADPH → Biotin + H2O + NADP+ | cytosol | 1.-.-.- | BE64_RS05575 | -
biotin-carboxyl-carrier-protein:carbon-dioxide ligase (ADP-forming) | Holocarboxylase (biotin covalent bound to Lys residue of apoC) + ATP + Bicarbonate → ADP + Carboxybiotin-carboxyl-carrier protein + H+ + phosphate | cytosol | - | (BE64_RS07000 and unknown gene and BE64_RS06995 and BE64_RS02915) or WP_000815510.1 | -
Biotinidase (Biotin) | Biocytin + H2O → Biotin + L-lysine | cytosol | 3.5.1.12 | BE64_RS03010 or WP_001295506.1 | -
Malonyl-CoA methyltransferase BioC | S-Adenosyl-L-methionine + Malonyl-CoA → S-Adenosyl-L-homocysteine + Malonyl-CoA methyl ester | cytosol | 2.1.1.197 | - | -
Malonyl-CoA condensation catalyzed by FabH | H+ + Malonyl-[acyl-carrier protein] + Malonyl-CoA methyl ester → 3-ketoglutaryl-ACP methyl ester + CO2 + CoA | cytosol | - | - | -
3-ketoacyl-ACP-reductase (FabG) | 3-ketoglutaryl-ACP methyl ester + H+ + NADPH → 3-hydroxyglutaryl-ACP methyl ester + NADP+ | cytosol | - | - | -
3-hydroxyacyl-ACP-dehydratase (FabZ) | 3-hydroxyglutaryl-ACP methyl ester → Enoylglutaryl-ACP methyl ester + H2O | cytosol | - | - | -
Enoyl-ACP-reductase (FabI) | Enoylglutaryl-ACP methyl ester + H+ + NADPH → Glutaryl-ACP methyl ester + NADP+ | cytosol | - | - | -
Glutaryl-ACP condensation catalyzed by FabB or FabF | Glutaryl-ACP methyl ester + H+ + Malonyl-[acyl-carrier protein] → 3-ketopimeloyl-ACP methyl ester + acyl carrier protein + CO2 | cytosol | - | - | -
3-ketoacyl-ACP-reductase (FabG) | 3-ketopimeloyl-ACP methyl ester + H+ + NADPH → 3-hydroxypimeloyl-ACP methyl ester + NADP+ | cytosol | - | - | -
3-hydroxyacyl-ACP-dehydratase (FabZ) | 3-hydroxypimeloyl-ACP methyl ester → Enoylpimeloyl-ACP methyl ester + H2O | cytosol | - | - | -
Enoyl-ACP-reductase (FabI) | Enoylpimeloyl-ACP methyl ester + H+ + NADPH → NADP+ + Pimeloyl-ACP methyl ester | cytosol | - | - | -
Cleavage of ester from pimeloyl-ACP methyl ester (BioH) | H2O + Pimeloyl-ACP methyl ester → H+ + methanol + Pimeloyl-ACP | cytosol | 3.1.1.85 | 868208.3.3792_4.peg | -